Generic genome-scale metabolic model of Homo sapiens (lalith747/se23ucab012-imat-metabolic-pipeline): Bile acid biosynthesis (part 1 of 2)
Organism: Homo sapiens
233 reactions and 87 genes.

reaction | equation | compartment | EC | gene rule | PMID
Cytochrome P450, Family 46, Subfamily A, Polypeptide 1 | cholesterol + H+ + NADPH + O2 → 24-hydroxycholesterol + H2O + NADP+ | endoplasmic reticulum | 1.14.14.25 | CYP46A1 | -
Oxysterol 7-Alpha-Hydroxylase | 24-hydroxycholesterol + H+ + NADPH + O2 → cholest-5-ene-3beta,7alpha,24(S)-triol + H2O + NADP+ | endoplasmic reticulum | 1.14.15.15 | CYP39A1 | -
Oxysterol 7Alpha-Hydroxylase | 26-hydroxycholesterol + H+ + NADPH + O2 → cholest-5-ene-3beta,7alpha,27-triol + H2O + NADP+ | endoplasmic reticulum | 1.14.14.29 | CYP7B1 | -
cytochrome P450 (cholesterol) | cholesterol + H+ + NADPH + O2 → 7alpha-hydroxycholesterol + H2O + NADP+ | endoplasmic reticulum | 1.14.14.23 | CYP7A1 | 1591235, 2106520, 7288293
7alpha-Hydroxycholesterol:NAD+ 3-oxidoreductase | 7alpha-hydroxycholesterol + NAD+ → 7alpha-hydroxycholest-4-en-3-one + H+ + NADH | endoplasmic reticulum | 1.1.1.181 | HSD3B7 | -
cytochrome P450 | 7alpha-hydroxycholest-4-en-3-one + H+ + NADPH + O2 → 7alpha,12alpha-dihydroxycholest-4-en-3-one + H2O + NADP+ | endoplasmic reticulum | 1.14.14.139 | CYP8B1 | 1591235, 6806291
cytochrome P450 (7alpha-hydroxycholest-4-en-3-one) | 7alpha-hydroxycholest-4-en-3-one + H+ + NADH + O2 → 7alpha,12alpha-dihydroxycholest-4-en-3-one + H2O + NAD+ | endoplasmic reticulum | 1.14.14.139 | CYP8B1 | -
Cholest-5-ene-3beta,7alpha-diol:NAD+ 3-oxidoreductase | 7alpha-hydroxycholesterol + NADP+ → 7alpha-hydroxycholest-4-en-3-one + H+ + NADPH | endoplasmic reticulum | 1.1.1.181 | HSD3B7 | 12679481
7alpha-Hydroxy-5beta-cholestan-3-one:NADP+ delta4-oxidoreductase | 7alpha,12alpha-dihydroxycholest-4-en-3-one + H+ + NADPH → 7alpha,12alpha-dihydroxy-5beta-cholestan-3-one + NADP+ | cytosol | 1.3.1.3, 1.3.99.6 | AKR1D1 | 7508385
aldo-keto reductase | 7alpha,12alpha-dihydroxy-5beta-cholestan-3-one + H+ + NADH → 5beta-cholestan-3alpha,7alpha,12alpha-triol + NAD+ | cytosol | 1.1.1.50 | AKR1C4 | 1591235, 3459552
Quinine 3-Monooxygenase | 5beta-cholestan-3alpha,7alpha,12alpha-triol + H+ + NADPH + O2 → 5beta-cholestane-3alpha,7alpha,12alpha,25-tetrol + H2O + NADP+ | cytosol | 1.14.14.55 | - | 10706592, 11454857, 9931427
Quinine 3-Monooxygenase | 5beta-cholestane-3alpha,7alpha,12alpha,25-tetrol + H+ + NADPH + O2 → 5beta-cholestane-3alpha,7alpha,12alpha,23,25-pentol + H2O + NADP+ | cytosol | 1.14.14.55 | - | 10706592, 11454857, 9931427
Quinine 3-Monooxygenase | 5beta-cholestane-3alpha,7alpha,12alpha,25-tetrol + H+ + NADPH + O2 → 5beta-cholestane-3alpha,7alpha,12alpha,24r,25-pentol + H2O + NADP+ | cytosol | 1.14.14.55 | - | 10706592, 11454857, 9931427
Quinine 3-Monooxygenase | 5beta-cholestane-3alpha,7alpha,12alpha,25-tetrol + H+ + NADPH + O2 → 5beta-cholestane-3alpha,7alpha,12alpha,25,27-pentol + H2O + NADP+ | cytosol | 1.14.14.55 | - | 10706592, 11454857, 9931427
aldo-keto reductase | 7alpha,12alpha-dihydroxy-5beta-cholestan-3-one + H+ + NADPH → 5beta-cholestan-3alpha,7alpha,12alpha-triol + NADP+ | cytosol | 1.1.1.50, 1.1.1.213 | AKR1C2 or AKR1C1 or AKR1C3 or AKR1C4 | 1591235, 3459552
cytochrome P450 (5beta-cholestan-3alpha,7alpha,12alpha-triol) | 5beta-cholestan-3alpha,7alpha,12alpha-triol + H+ + NADPH + O2 → 5beta-cholestane-3alpha,7alpha,12alpha,26-tetrol + H2O + NADP+ | mitochondria | 1.14.15.15 | CYP27A1 | 1708392, 2019602, 9660774
cytochrome P450 (5beta-cholestane-3alpha,7alpha,12alpha,26-tetrol) | 5beta-cholestane-3alpha,7alpha,12alpha,26-tetrol + H+ + NADPH + O2 → (25R)-3alpha,7alpha,12alpha-trihydroxy-5beta-cholestan-26-al + 2 H2O + NADP+ | mitochondria | 1.14.15.15 | CYP27A1 | 1708392, 9660774
cytochrome P450 (3alpha,7alpha,12alpha-trihydroxy-5beta-cholestan-26-al) | (25R)-3alpha,7alpha,12alpha-trihydroxy-5beta-cholestan-26-al + NADPH + O2 → 3alpha,7alpha,12alpha-trihydroxy-5beta-cholestanate + H2O + NADP+ | mitochondria | 1.14.15.15 | CYP27A1 | 1708392, 9660774
Aldehyde Dehydrogenase (NAD+) | 3alpha,7alpha,12alpha-trihydroxy-5beta-cholestanate + 2 H+ + NADH → (25R)-3alpha,7alpha,12alpha-trihydroxy-5beta-cholestan-26-al + H2O + NAD+ | mitochondria | 1.2.1.3 | ALDH2 or ALDH1B1 or ALDH7A1 | 1591235
cytochrome P450 (3alpha,7alpha,12alpha-trihydroxy-5beta-cholestan-27-al) | (25R)-3alpha,7alpha,12alpha-trihydroxy-5beta-cholestan-26-al + H2O ⇌ 5beta-cholestane-3alpha,7alpha,12alpha,27,27-pentaol | mitochondria | 1.14.15.15 | CYP27A1 | 9210654, 9660774
cytochrome P450 (5beta-cholestane-3alpha,7alpha,12alpha,27-tetraol) | 5beta-cholestane-3alpha,7alpha,12alpha,26-tetrol + H+ + NADPH + O2 → 5beta-cholestane-3alpha,7alpha,12alpha,27,27-pentaol + H2O + NADP+ | mitochondria | 1.14.13.- | CYP2E1 or CYP27A1 | 9210654, 9660774
3alpha,7alpha,12alpha-trihydroxy-5beta-cholestanoate:CoA ligase (AMP-forming) | 3alpha,7alpha,12alpha-trihydroxy-5beta-cholestanate + ATP + CoA → 25(R)THCA-CoA + AMP + PPi | endoplasmic reticulum | 6.2.1.7 | SLC27A5 or SLC27A2 | 10198260, 3183523, 8301225
alpha-methylacyl-CoA racemase | 25(R)THCA-CoA → 25(S)THCA-CoA | endoplasmic reticulum | 5.1.99.4 | AMACR | -
3alpha,7alpha,12alpha-trihydroxy-5beta-cholestanoate:CoA ligase (AMP-forming) | 3alpha,7alpha,12alpha-trihydroxy-5beta-cholestanate + ATP + CoA → 25(R)THCA-CoA + AMP + PPi | peroxisome | 6.2.1.7 | SLC27A5 or SLC27A2 | -
3alpha,7alpha,12alpha-trihydroxy-5beta-cholestan-26-oyl-CoA 25-epimerase | 25(R)THCA-CoA → 25(S)THCA-CoA | peroxisome | 5.1.99.4 | AMACR | 11864182, 11060344, 10709654, 11060344, 11060344
acyl-CoA oxidase (25(S)THCA-CoA) | 25(S)THCA-CoA + FADH2 + O2 → 3alpha,7alpha,12alpha-trihydroxy-5beta-cholest-24-enoyl-CoA + FAD + 2 H2O | peroxisome | 1.3.3.6, 1.17.99.- | ACOX3 or ACOX1 | 11356170, 8943006
3alpha,7alpha,12alpha-trihydroxy-5beta-cholest-24-enoyl-CoA hydratase | 3alpha,7alpha,12alpha-trihydroxy-5beta-cholest-24-enoyl-CoA + H2O → (24R,25R)3alpha,7alpha,12alpha,24-tetrahydroxy-5beta-cholestanoyl-CoA | peroxisome | 4.2.1.107 | ACAA1 and EHHADH and HSD17B4 | 8902629, 10709654
3-hydroxyacyl-CoA dehydrogenase | (24R,25R)3alpha,7alpha,12alpha,24-tetrahydroxy-5beta-cholestanoyl-CoA + NAD+ → 3alpha,7alpha,12alpha-trihydroxy-5beta-24-oxocholestanoyl-CoA + H+ + NADH | peroxisome | 1.1.1.35, 1.1.1.211 | ACAA1 and EHHADH and HSD17B4 | 11330072, 10709654
propanoyl-CoA C-acyltransferase | 3alpha,7alpha,12alpha-trihydroxy-5beta-24-oxocholestanoyl-CoA + CoA → choloyl-CoA + propanoyl-CoA | peroxisome | 2.3.1.176, 2.3.1.16 | ACAA1 or SCP2 or MYO5B | 1121274, 11356164, 6378901
bile acid-CoA: amino acid N-acyltransferase | choloyl-CoA + glycine → CoA + glycocholate | peroxisome | 2.3.1.65 | BAAT | -
choloyl-CoA hydrolase | choloyl-CoA + H2O → cholate + CoA + H+ | peroxisome | 3.1.2.27 | ACOT8 | 11454857, 10944470, 10817395, 11673457
Choloyl-CoA:glycine N-choloyltransferase | choloyl-CoA + taurine → CoA + taurocholate | peroxisome | 2.3.1.65 | BAAT | 10884298, 12239217, 12543708, 15026425, 3741411, 6884990
choloyl-CoA phosphorylation | ATP [cytosol] + choloyl-CoA [cytosol] + H2O [cytosol] → ADP [cytosol] + choloyl-CoA [peroxisome] + H+ [cytosol] + Pi [cytosol] | several | - | IDH3G or PDZD4 or ABCD1 or SRPK3 or BCAP31 | 18619829, 6469982
choloyl-CoA hydrolase | choloyl-CoA + H2O → cholate + CoA + H+ | cytosol | 3.1.2.27 | ACOT8 | 10884298
cytochrome P450 (cholate) | cholate + H2O + NADP+ → 3alpha,12alpha-dihydroxy-5beta-cholanate + H+ + NADPH + O2 | cytosol | 1.14.14.23 | CYP7A1 | 12393855, 11344576
cholate-CoA ligase (3alpha,12alpha-dihydroxy-5beta-cholanate) | 3alpha,12alpha-dihydroxy-5beta-cholanate + ATP + CoA → AMP + deoxycholoyl-CoA + PPi | cytosol | 6.2.1.7 | SLC27A5 or SLC27A2 | 6639941
bile acid-CoA:amino acid N-acyltransferase (taurodeoxycholate) | CoA + H+ + taurodeoxycholate ⇌ deoxycholoyl-CoA + taurine | cytosol | 2.3.1.65 | BAAT | 11980911, 11980911, 10884298
deoxycholoyl-CoA to glycodeoxycholate conversion | deoxycholoyl-CoA + glycine → CoA + glycodeoxycholate | cytosol | - | - | -
Glycodeoxycholate amidohydrolase | 3alpha,12alpha-dihydroxy-5beta-cholanate + glycine + H+ ⇌ glycodeoxycholate + H2O | cytosol | 3.5.1.24 | - | -
Glycodeoxycholic acid sulfotransferase | glycodeoxycholate + PAPS → H+ + PAP + Glycodeoxycholic acid 3-sulfate | cytosol | 2.8.2.14 | SULT2A1 | 16949895, 19131563, 25210150
3'-Phosphoadenylylsulfate:taurolithocholate sulfotransferase | PAPS + taurolithocholate ⇌ H+ + PAP + sulfotaurolithocholate | cytosol | 2.8.2.14 | SULT2A1 | -
Choloyl-CoA:glycine N-choloyltransferase | choloyl-CoA + taurine → CoA + taurocholate | cytosol | 2.3.1.65 | BAAT | 10884298, 12239217, 12543708, 15026425, 3741411, 6884990
Taurocholic acid sulfotransferase | PAPS + taurocholate → H+ + PAP + Taurocholic acid 3-sulfate | cytosol | 2.8.2.14 | SULT2A1 | 16949895, 19131563, 25210150
3alpha,7alpha-dihydroxy-5beta-cholanoyl-CoA:taurine N-choloyltransferase | chenodeoxycholoyl-CoA + taurine → CoA + taurochenodeoxycholate | cytosol | 2.3.1.65 | BAAT | 12810727, 6884990
Taurochenodeoxycholic acid 6alpha-hydroxylase | NADPH + O2 + taurochenodeoxycholate → H2O + NADP+ + taurohyocholic acid | cytosol | 1.14.14.57 | CYP3A4 | 10216279, 17263554
Taurochenodeoxycholic acid sulfotransferase | PAPS + taurochenodeoxycholate → H+ + PAP + Taurochenodeoxycholic acid 3-sulfate | cytosol | 2.8.2.14 | SULT2A1 | 16949895, 19131563, 25210150
bile acid-CoA:amino acid N-acyltransferase (lithocholate) | ATP + lithocholate + taurine → AMP + H+ + PPi + taurolithocholate | cytosol | 6.2.1.-, 2.3.1.65 | BAAT | 11980911, 11980911
hypotaurine:NAD+ oxidoreductase | H+ + NADH + taurine → H2O + hypotaurine + NAD+ | cytosol | - | - | 13979247, 16680556, 7295801 Closed in the default model.
hypotaurine to taurine conversion | 2 hypotaurine + O2 → 2 taurine | cytosol | - | - | - Closed in the default model.
taurine to tauro-alpha-muricholic acid conversion | taurine + alpha-muricholoyl-CoA → CoA + H+ + tauro-alpha-muricholic acid | cytosol | - | - | 12810727, 6884990
taurine to tauro-beta-muricholic acid conversion | taurine + beta-muricholoyl-CoA → CoA + H+ + tauro-beta-muricholic acid | cytosol | - | - | 12810727, 6884990
taurine to tauro-omega-muricholic acid conversion | taurine + omega-muricholoyl-CoA → CoA + H+ + tauro-omega-muricholic acid | cytosol | - | - | 12810727, 6884990
taurine to taurohyocholic acid conversion | taurine + hyocholoyl-CoA → CoA + H+ + taurohyocholic acid | cytosol | - | - | 12810727, 6884990
taurine to taurodehydrocholic acid conversion | taurine + dehydrocholoyl-CoA → CoA + H+ + taurodehydrocholic acid | cytosol | - | - | 12810727, 6884990
taurine to tauro-hyodeoxycholic acid conversion | taurine + hyodeoxycholoyl-CoA → CoA + H+ + tauro-hyodeoxycholic acid | cytosol | - | - | -
taurine to tauroursodeoxycholate conversion | taurine + ursodeoxycholoyl-CoA → CoA + tauroursodeoxycholate | cytosol | - | - | -
Transport of Bile Acid, Tauroursodeoxycholate, Active Transport | ATP [cytosol] + H2O [cytosol] + tauroursodeoxycholate [cytosol] → ADP [cytosol] + H+ [cytosol] + Pi [cytosol] + tauroursodeoxycholate [extracellular] | several | - | ABCB11 or ABCC3 or ABCC11 | 19498215
Tauroursodeoxycholic acid sulfotransferase | PAPS + tauroursodeoxycholate → H+ + PAP + Tauroursodeoxycholic acid 3-sulfate | cytosol | 2.8.2.14 | SULT2A1 | 16949895, 19131563, 25210150
Formation of Tauroursodeoxycholate | taurine + ursodeoxycholyl-CoA → CoA + tauroursodeoxycholate | cytosol | - | BAAT | 11344576, 6631218
3-dehydro-deoxycholic acid formation | 3alpha,12alpha-dihydroxy-5beta-cholanate + H+ + NADPH + O2 → 2 H2O + NADP+ + 3-dehydro-Deoxycholate | cytosol | 1.14.14.57 | CYP3A4 | 15708356, 17263554
UDP-Glucuronosyltransferase (UGT) cytosolic (deoxycholic acid) | 3alpha,12alpha-dihydroxy-5beta-cholanate + UDP-glucuronate → UDP + Deoxycholic acid-24glucuronide, CDA-24G | cytosol | 2.4.1.17 | UGT2B7 or UGT2A1 | 23756265, 21995321
UDP-Glucuronosyltransferase (UGT) cytosolic (deoxycholic acid) | 3alpha,12alpha-dihydroxy-5beta-cholanate + UDP-glucuronate → UDP + Deoxycholic acid-3glucuronide, CDA-3G | cytosol | 2.4.1.17 | UGT2B7 or UGT2A1 | 23756265, 21995321
Deoxycholic acid sulfotransferase | 3alpha,12alpha-dihydroxy-5beta-cholanate + PAPS → H+ + PAP + Deoxycholic acid 3-sulfate | cytosol | 2.8.2.14 | SULT2A1 | 16949895, 19131563, 25210150
3-dehydrocholic acid formation | cholate + H+ + NADPH + O2 → 2 H2O + NADP+ + 3-dehydrocholic acid | cytosol | 1.14.14.57 | CYP3A4 | 15708356, 17263554
UDP-Glucuronosyltransferase (UGT) cytosolic (cholic acid) | cholate + UDP-glucuronate → UDP + Cholic acid-24glucuronide, CA-24G | cytosol | 2.4.1.17 | UGT2A1 | 10529008, 8244999, 21995321, 23756265
Cholic acid sulfotransferase | cholate + PAPS → H+ + PAP + Cholic acid 3-sulfate | cytosol | 2.8.2.14 | SULT2A1 | 16949895, 19131563, 25210150
Choloyl-CoA:glycine N-choloyltransferase | choloyl-CoA + glycine → CoA + glycocholate | cytosol | 2.3.1.65 | BAAT | 10884298, 12239217, 12543708, 15026425, 3741411, 6884990
Glycocholic acid sulfotransferase | glycocholate + PAPS → H+ + PAP + Glycocholic acid 3-sulfate | cytosol | 2.8.2.14 | SULT2A1 | 16949895, 19131563, 25210150
cytochrome P450 (5beta-cholestane-3alpha,7alpha-diol) | 5beta-cholestane-3alpha,7alpha-diol + H+ + NADPH + O2 → 5beta-cholestane-3alpha,7alpha,26-triol + H2O + NADP+ | mitochondria | 1.14.15.15 | CYP27A1 | 1708392, 2019602, 9660774
5-Beta-Cytochrome P450, Family 27, Subfamily A, Polypeptide 1 | 5beta-cholestane-3alpha,7alpha,26-triol + H+ + NADPH + O2 → 3alpha,7alpha-dihydroxy-5beta-cholestan-26-al + 2 H2O + NADP+ | mitochondria | 1.14.15.15 | CYP27A1 | -
cytochrome P450 (3alpha,7alpha-dihydroxy-5beta-cholestan-26-al) | 3alpha,7alpha-dihydroxy-5beta-cholestan-26-al + NADPH + O2 → 3alpha,7alpha-dihydroxy-5beta-cholestanate + H2O + NADP+ | mitochondria | 1.14.15.15 | CYP27A1 | 1708392, 9660774
cytochrome P450 (3alpha,7alpha-dihydroxy-5beta-cholestan-26-al) | 3alpha,7alpha-dihydroxy-5beta-cholestan-26-al + H2O + NADP+ ⇌ 3alpha,7alpha-dihydroxy-5beta-cholestanate + 2 H+ + NADPH | mitochondria | 1.14.14.55 | CYP27A1 | 9660774
cytochrome P450 (5beta-cholestane-3alpha,7alpha,26-triol) | 5beta-cholestane-3alpha,7alpha,26-triol + NAD+ ⇌ 3alpha,7alpha-dihydroxy-5beta-cholestan-26-al + H+ + NADH | mitochondria | 1.5.3.13, 1.5.3.14, 1.5.3.15, 1.5.3.16, 1.5.3.17 | CYP27A1 | 9660774
cytochrome P450 (5beta-cholestane-3alpha,7alpha,26-triol) | 5beta-cholestane-3alpha,7alpha,26-triol + NADP+ → 3alpha,7alpha-dihydroxy-5beta-cholestan-26-al + H+ + NADPH | mitochondria | 1.14.15.15 | CYP27A1 | 1708392, 9660774
cytochrome P450 (5beta-cholestane-3alpha,7alpha-diol) | 5beta-cholestane-3alpha,7alpha-diol + H+ + NADPH + O2 → 5beta-cholestane-3alpha,7alpha,27-triol + H2O + NADP+ | mitochondria | 1.14.15.15 | CYP27A1 | 11454857
cytochrome P450 (5beta-cholestane-3alpha,7alpha,27-triol) | 5beta-cholestane-3alpha,7alpha,27-triol + NAD+ → 3alpha,7alpha-dihydroxy-5beta-cholestan-27-al + H+ + NADH | mitochondria | 1.14.15.15 | CYP27A1 | 9660774
cytochrome P450 (3alpha,7alpha-dihydroxy-5beta-cholestan-27-al) | 3alpha,7alpha-dihydroxy-5beta-cholestan-27-al + H2O + NADP+ → 3alpha,7alpha-dihydroxy-5beta-cholestanate + 2 H+ + NADPH | mitochondria | 1.14.15.15 | CYP27A1 | 9660774
3alpha,7alpha-dihydroxy-5beta-cholestanate:CoA ligase (AMP-forming) | 3alpha,7alpha-dihydroxy-5beta-cholestanate + ATP + CoA → 25(R)DHCA-CoA + AMP + PPi | endoplasmic reticulum | 6.2.1.28, 6.2.1.7 | SLC27A5 or SLC27A2 | 10198260, 12543708, 3183523
alpha-methylacyl-CoA racemase (reductase) | 25(R)DHCA-CoA + 0.5 O2 → 3alpha,7alpha-dihydroxy-5beta-cholest-24-enoyl-CoA + H2O | endoplasmic reticulum | 5.1.99.4 | AMACR | -
3alpha,7alpha-dihydroxy-5beta-cholestanate:CoA ligase (AMP-forming) | 3alpha,7alpha-dihydroxy-5beta-cholestanate + ATP + CoA → 25(R)DHCA-CoA + AMP + PPi | peroxisome | 6.2.1.28, 6.2.1.7 | SLC27A5 or SLC27A2 | 10198260, 12543708, 3183523
alpha-methylacyl-CoA racemase (reductase) | 25(R)DHCA-CoA + 0.5 O2 → 3alpha,7alpha-dihydroxy-5beta-cholest-24-enoyl-CoA + H2O | peroxisome | 5.1.99.4 | AMACR | -
3alpha,7alpha,12alpha-trihydroxy-5beta-cholest-24-enoyl-CoA hydratase | 3alpha,7alpha-dihydroxy-5beta-cholest-24-enoyl-CoA + H2O → (24R,25R)3alpha,7alpha,24-trihydroxy-5beta-cholestanoyl-CoA | peroxisome | 4.2.1.107 | EHHADH or HSD17B4 | 8902629, 19357427
Hydroxysteroid (17-Beta) Dehydrogenase 4 | (24R,25R)3alpha,7alpha,24-trihydroxy-5beta-cholestanoyl-CoA + 2 H+ + 2 NADPH + O2 → 3alpha,7alpha-dihydroxy-5beta-cholest-24-enoyl-CoA + 3 H2O + 2 NADP+ | peroxisome | - | HSD17B4 | -
Peroxisomal Thiolase 2 | 7 3alpha,7alpha-dihydroxy-5beta-cholest-24-enoyl-CoA + 3 CO2 + 8 CoA + 2 H2O → 8 propanoyl-CoA + 7 chenodeoxyglycocholoyl-CoA | peroxisome | 2.7.7.4 | SCP2 | 1703300
bile acid-CoA: amino acid N-acyltransferase | glycine + chenodeoxyglycocholoyl-CoA → CoA + glycochenodeoxycholate | peroxisome | 2.3.1.65 | BAAT | -
(24R,25R)-3alpha,7alpha,24-trihydroxy-5beta-cholestanoyl-CoA:NAD+ oxidoreductase | (24R,25R)3alpha,7alpha,24-trihydroxy-5beta-cholestanoyl-CoA + NAD+ → 3alpha,7alpha-dihydroxy-24-oxo-5beta-cholestanoyl coa + H+ + NADH | peroxisome | 4.2.1.107 | ACAA1 and EHHADH and HSD17B4 | 8902629
Propanoyl-CoA:acetyl-CoA C-acyltransferase | 3alpha,7alpha-dihydroxy-24-oxo-5beta-cholestanoyl coa + CoA → chenodeoxycholoyl-CoA + propanoyl-CoA | peroxisome | 2.3.1.176 | ACAA1 or SCP2 or MYO5B | 1703300, 10706581
bile acid-CoA: amino acid N-acyltransferase | chenodeoxycholoyl-CoA + glycine → CoA + glycochenodeoxycholate | peroxisome | 2.3.1.65 | BAAT | -
chenodeoxycholoyl-CoA hydrolase | chenodeoxycholoyl-CoA + H2O → chenodiol + CoA + H+ | peroxisome | 3.1.2.2 | ACOT1 or ACOT7 or BAAT | 11673457, 11454857, 10944470, 10817395
3alpha,7alpha-dihydroxy-5beta-cholanoyl-CoA:taurine N-choloyltransferase | chenodeoxycholoyl-CoA + taurine → CoA + taurochenodeoxycholate | peroxisome | 2.3.1.65 | BAAT | 12810727, 6884990
3alpha,7alpha-dihydroxy-5beta-cholestanoyl-CoA 25-epimerase | 25(R)DHCA-CoA ⇌ 25(S)DHCA-CoA | peroxisome | 5.1.99.4 | AMACR | 7649182, 11060344, 10655068
acyl-CoA oxidase (25(S)DHCA-CoA) | 25(S)DHCA-CoA + FAD → 3alpha,7alpha-dihydroxy-5beta-cholest-24-enoyl-CoA + FADH2 | peroxisome | 1.17.99.3 | ACOX2 | 8943006, 8387517
propionyl-CoA C2-trimethyltridecanoyltransferase | 25(R)DHCA-CoA + CoA + O2 → chenodeoxycholoyl-CoA + H2O + propanoyl-CoA | peroxisome | 2.3.1.176 | SCP2 | 10706581
chenodeoxycholate:CoA ligase (AMP-forming) | ATP + chenodiol + CoA → AMP + chenodeoxycholoyl-CoA + PPi | endoplasmic reticulum | 6.2.1.7 | SLC27A5 or SLC27A2 | 10749848, 10884298, 15026425, 438652, 6173037
cholesterol,NADPH-hemoprotein reductase:oxygen oxidoreductase (24-hydroxylating) | cholesterol + H+ + NADPH + O2 → 24-hydroxycholesterol + H2O + NADP+ | cytosol | 1.14.14.25 | CYP46A1 | 14640697, 10377398
cytochrome P450 (24-hydroxycholesterol) | 24-hydroxycholesterol + H+ + NADPH + O2 → cholest-5-ene-3beta,7alpha,24(S)-triol + H2O + NADP+ | cytosol | 1.14.14.26 | CYP39A1 | 10748047
hydroxy-delta-5-steroid dehydrogenase, 3 beta- and steroid delta-isomerase | cholest-5-ene-3beta,7alpha,24(S)-triol + NAD+ → 4-cholesten-7alpha,24(S)-diol-3-one + H+ + NADH | cytosol | 1.1.1.181 | HSD3B7 | 12679481, 11067870
cytochrome P450 (4-cholesten-7alpha,24(S)-diol-3-one) | 4-cholesten-7alpha,24(S)-diol-3-one + H+ + NADPH + O2 → 4-cholesten-7alpha,12alpha,24(S)-triol-3-one + H2O + NADP+ | cytosol | 1.14.14.139 | CYP8B1 | 10051404
aldo-keto reductase (4-cholesten-7alpha,12alpha,24(S)-triol-3-one) | 4-cholesten-7alpha,12alpha,24(S)-triol-3-one + H+ + NADPH → 5beta-cholestan-7alpha,12alpha,24(S)-triol-3-one + NADP+ | cytosol | 1.3.1.3 | AKR1D1 | 7508385
aldo-keto reductase (5beta-cholestan-7alpha,12alpha,24(S)-triol-3-one) | 5beta-cholestan-7alpha,12alpha,24(S)-triol-3-one + H+ + NADPH → 5beta-cholestan-3alpha,7alpha,12alpha,24(S)-tetrol + NADP+ | cytosol | 1.1.1.50 | AKR1C4 | 11158055
aldo-keto reductase (4-cholesten-7alpha,24(S)-diol-3-one) | 4-cholesten-7alpha,24(S)-diol-3-one + H+ + NADPH → 5beta-cholestan-7alpha,24(S)-diol-3-one + NADP+ | cytosol | 1.3.1.3 | AKR1D1 | 7508385
aldo-keto reductase (5beta-cholestan-7alpha,24(S)-diol-3-one) | 5beta-cholestan-7alpha,24(S)-diol-3-one + H+ + NADPH → 5beta-cholestan-3alpha,7alpha,24(S)-triol + NADP+ | cytosol | 1.1.1.50 | AKR1C4 | 11158055
cytochrome P450 (5beta-cholestan-3alpha,7alpha,12alpha,24(S)-tetrol) | 5beta-cholestan-3alpha,7alpha,12alpha,24(S)-tetrol + H+ + NADPH + O2 → 5beta-cholestan-3alpha,7alpha,12alpha,24(S),27-pentol + H2O + NADP+ | mitochondria | 1.14.15.15 | CYP27A1 | 1708392, 2019602, 9660774
cytochrome P450 (5beta-cholestan-3alpha,7alpha,12alpha,24(S),27-pentol) | 5beta-cholestan-3alpha,7alpha,12alpha,24(S),27-pentol + H+ + NADPH + O2 → 3alpha,7alpha,12alpha,24(S)-tetrahydroxy-5beta-cholestan-27-al + 2 H2O + NADP+ | mitochondria | 1.14.15.15 | CYP27A1 | 1708392, 9660774
cytochrome P450 (3alpha,7alpha,12alpha,24(S)-tetrahydroxy-5beta-cholestan-27-al) | 3alpha,7alpha,12alpha,24(S)-tetrahydroxy-5beta-cholestan-27-al + NADPH + O2 → H2O + NADP+ + tetraHCA | mitochondria | 1.14.15.15 | CYP27A1 | 1708392, 9660774
cytochrome P450 (5beta-cholestan-3alpha,7alpha,24(S)-triol) | 5beta-cholestan-3alpha,7alpha,24(S)-triol + H+ + NADPH + O2 → 5beta-cholestan-3alpha,7alpha,24(S),27-tetrol + H2O + NADP+ | mitochondria | 1.14.15.15 | CYP27A1 | 1708392, 2019602, 9660774
cytochrome P450 (5beta-cholestan-3alpha,7alpha,24(S),27-tetrol) | 5beta-cholestan-3alpha,7alpha,24(S),27-tetrol + H+ + NADPH + O2 → 3alpha,7alpha,24(S)-trihydroxy-5beta-cholestan-27-al + 2 H2O + NADP+ | mitochondria | 1.14.15.15 | CYP27A1 | 1708392, 9660774
cytochrome P450 (3alpha,7alpha,24(S)-trihydroxy-5beta-cholestan-27-al) | 3alpha,7alpha,24(S)-trihydroxy-5beta-cholestan-27-al + NADPH + O2 → 3,7,24THCA + H2O + NADP+ | mitochondria | 1.14.15.15 | CYP27A1 | 1708392, 9660774
cholate-CoA ligase (tetraHCA) | ATP + CoA + tetraHCA → 25(R)TetraHCA-CoA + AMP + PPi | cytosol | 6.2.1.7 | SLC27A5 or SLC27A2 | 10479480, 10749848, 11980911
cholate-CoA ligase (3,7,24THCA) | 3,7,24THCA + ATP + CoA → 3,7,24THCA-CoA + AMP + PPi | cytosol | 6.2.1.7 | SLC27A5 or SLC27A2 | 10479480, 10749848, 11980911
alpha-methylacyl-CoA racemase (25(R)TetraHCA-CoA) | 25(R)TetraHCA-CoA → (24R,25R)3alpha,7alpha,12alpha,24-tetrahydroxy-5beta-cholestanoyl-CoA | peroxisome | 5.1.99.4 | AMACR | 7649182, 11060344, 10655068
alpha-methylacyl-CoA racemase (3,7,24THCA-CoA) | 3,7,24THCA-CoA → (24R,25R)3alpha,7alpha,24-trihydroxy-5beta-cholestanoyl-CoA | peroxisome | 5.1.99.4 | AMACR | 7649182, 11060344, 10655068
cholesterol,NADPH:oxygen oxidoreductase (5alpha,6alpha-epoxidizing) | cholesterol + H+ + NADPH + O2 → 26-hydroxycholesterol + H2O + NADP+ | mitochondria | 1.14.15.15 | CYP27A1 | 1708392
cytochrome P450 (26-hydroxycholesterol) | 26-hydroxycholesterol + NADP+ ⇌ 3beta-hydroxy-5-cholestenal + H+ + NADPH | mitochondria | 1.14.15.15 | CYP27A1 | 9660774
cytochrome P450 (3beta-hydroxy-5-cholestenal) | 3beta-hydroxy-5-cholestenal + H2O + NADP+ ⇌ 3beta-hydroxy-5-cholestene-27-oate + 2 H+ + NADPH | mitochondria | 1.14.15.15 | CYP27A1 | 9660774
cytochrome P450 (3beta-hydroxy-5-cholestene-27-oate) | 3beta-hydroxy-5-cholestene-27-oate + H+ + NADPH + O2 → 3beta,7alpha-dihydroxy-5-cholestenoate + H2O + NADP+ | mitochondria | 1.14.15.15 | CYP27A1 | 9660774